One subsystem of Photobacterium_profundum_SS9_SEED_model (yw595/SEED), a genome-scale metabolic model of Photobacterium profundum SS9: 6 reactions and 8 genes.

reaction | equation | compartment | EC | gene rule | PMID
2-Phospho-D-glycerate hydro-lyase | 2-Phospho-D-glycerate <-> H2O + Phosphoenolpyruvate | cytosol | 4.2.1.11 | peg.5305 | -
D-Fructose-1,6-bisphosphate 1-phosphohydrolase | H2O + D-fructose-1,6-bisphosphate -> Phosphate + H+ + D-fructose-6-phosphate | cytosol | 3.1.3.11 | (peg.2463) or (peg.2608) | -
2-Phospho-D-glycerate 2,3-phosphomutase | 2-Phospho-D-glycerate <-> 3-Phosphoglycerate | cytosol | 5.4.2.4 | peg.2447 | -
ATP:3-phospho-D-glycerate 1-phosphotransferase | ATP + H+ + 3-Phosphoglycerate <-> ADP + 1,3-Bisphospho-D-glycerate | cytosol | 2.7.2.3 | peg.5355 | -
D-Glyceraldehyde-3-phosphate:NAD+ oxidoreductase(phosphorylating) | NAD + Phosphate + Glyceraldehyde3-phosphate <-> NADH + 1,3-Bisphospho-D-glycerate | cytosol | 1.2.1.13 | (peg.4472) or (peg.4875) | -
D-Glyceraldehyde-3-phosphate:NADP+ oxidoreductase(phosphorylating) | NADPH + 1,3-Bisphospho-D-glycerate -> NADP + Phosphate + Glyceraldehyde3-phosphate | cytosol | 1.2.1.12 | peg.3986 | -

Subsystem: Glycolysis and Gluconeogenesis